2_gapfilling_blastp (AuReMe/MeneVal): UTP and CTP de novo biosynthesis
Organism: an organism or community that the file does not name
3 reactions and 4 genes.

reaction | equation | compartment | EC | gene rule | PMID
RXN-12002: Cytidylate kinase | ATP + UMP -> ADP + UDP | cytosol | - | (c0207) or (c1048) | -
UDPKIN-RXN: Nucleoside diphosphate kinase | UDP + ATP -> ADP + UTP | cytosol | - | c3041 | -
CTPSYN-RXN: CTP synthase | ATP + L-glutamine + UTP + H2O -> 2 H+ + ADP + phosphate + CTP + L-glutamate | cytosol | - | c3345 | -